One subsystem of AGORA2 Selenomonas noxia ATCC 43541, a genome-scale metabolic model of Selenomonas noxia ATCC 43541, version 2.01: 8 reactions and 6 genes.

1. DCMP Deaminase, EC 3.5.4.12
   dCMP + Water + proton ⇌ dUMP + Ammonium  (cytosol)
   Genes: HMPREF7545_RS08260

2. 5-Nucleotidase (dUMP), EC 3.1.3.5, 3.1.3.89
   dUMP + Water → Deoxyuridine + hydrogenphosphate  (cytosol)
   Genes: surE

3. Deoxycytidine Deaminase, EC 3.5.4.5
   Deoxycytidine + Water + proton → Deoxyuridine + Ammonium  (cytosol)
   Genes: cdd

4. DUTP Diphosphatase, EC 3.6.1.-, 3.6.1.23, 3.6.1.9
   dUTP + Water → dUMP + proton + Diphosphate  (cytosol)
   Genes: HMPREF7545_RS04130

5. P1,P4-Bis(5-nucleosyl)-tetraphosphate nucleotidohydrolase, EC 3.6.1.17
   Water + P1,P4-Bis(5-uridyl) tetraphosphate; UppppU ⇌ 2 proton + UMP + UTP  (cytosol)
   Genes: HMPREF7545_RS03100

6. Cytidine Deaminase, EC 3.5.4.5
   Cytidine + Water + proton → Ammonium + Uridine  (cytosol)
   Genes: cdd

7. Pyrimidine-Nucleoside Phosphorylase (Uracil), EC 2.4.2.2, 2.4.2.3
   hydrogenphosphate + Uridine ⇌ alpha-D-Ribose 1-phosphate + uracil  (cytosol)
   Genes: HMPREF7545_RS06080

8. pyrimidine-nucleoside phosphorylase (cytosine), EC 2.4.2.2
   cytosine + alpha-D-Ribose 1-phosphate → Cytidine + hydrogenphosphate  (cytosol)
   Genes: HMPREF7545_RS06080

Subsystem: Pyrimidine catabolism